Thiamine metabolism in Ligilactobacillus salivarius
Subsystem of Lactobacillus salivarius strain KLW007 (Tjmoutinho/Lactobacillus), a genome-scale metabolic model of Ligilactobacillus salivarius. It holds 6 reactions and 5 genes.
The model file names no subsystems; reactions are grouped by the subsystem or pathway that their identifiers have in BiGG, VMH, KEGG or MetaCyc, so a group may be only a fragment of its pathway.

- ATP + Thiamin ⇌ AMP + TPP + H+ in the cytosol. ATP:thiamine diphosphotransferase (EC 2.7.6.2), encoded by 1624__SBML_DOTaSBML_DOT__peg_._510.
- ATP + H+ + Thiamine phosphate ⇌ ADP + TPP in the cytosol. ATP:thiamin-phosphate phosphotransferase (EC 2.7.4.16), encoded by 1624__SBML_DOTaSBML_DOT__peg_._445.
- H2O + Thiamin → H+ + Toxopyrimidine + 4-Methyl-5--2-hydroxyethyl-thiazole in the cytosol. Thiamin hydrolase (EC 3.5.99.2), encoded by 1624__SBML_DOTaSBML_DOT__peg_._144.
- ATP + Toxopyrimidine ⇌ ADP + H+ + 4-Amino-5-phosphomethyl-2-methylpyrimidine in the cytosol. ATP:4-amino-5-hydroxymethyl-2-methylpyrimidine 5-phosphotransferase (EC 2.7.1.49), encoded by 1624__SBML_DOTaSBML_DOT__peg_._664.
- ATP + H+ + 4-Amino-5-phosphomethyl-2-methylpyrimidine ⇌ ADP + 4-Amino-2-methyl-5-diphosphomethylpyrimidine in the cytosol. ATP:4-amino-2-methyl-5-phosphomethylpyrimidine phosphotransferase (EC 2.7.4.7), encoded by 1624__SBML_DOTaSBML_DOT__peg_._664.
- Pyruvate + H+ + Glyceraldehyde3-phosphate → CO2 + 1-deoxy-D-xylulose5-phosphate in the cytosol. 1-Deoxy-D-xylulose-5-phosphate pyruvate-lyase (carboxylating) (EC 2.2.1.7), encoded by 1624__SBML_DOTaSBML_DOT__peg_._1367.